NAD Metabolism in an organism or community that the file does not name
Subsystem of Automatically generated model for Zebrafish-Skin-het - Zebrafish-Skin-het (SimonLammmm/ad-pd-retinoid), a genome-scale metabolic model of an organism or community that the file does not name. It holds 5 reactions.
The model file names no subsystems; reactions are grouped by the subsystem or pathway that their identifiers have in BiGG, VMH, KEGG or MetaCyc, so a group may be only a fragment of its pathway.

- Diphosphate + NMN → 5-Phospho-alpha-D-ribose 1-diphosphate + Nicotinamide in the cytoplasm. nicotinamide-D-ribonucleotide:diphosphate phospho-alpha-D-ribosyltransferase [cytosol] (EC 2.4.2.12), no gene assigned.
- Phosphate + N Ribosylnicotinamide C11H15N2O5 ⇌ Nicotinamide + Alpha-D-Ribose 1-phosphate in the cytoplasm. N-Ribosylnicotinamide:orthophosphate ribosyltransferase [cytosol] (EC 2.4.2.1), no gene assigned.
- H+ + Nicotinate + Alpha-D-Ribose 1-phosphate → Phosphate + Nicotinate D-ribonucleoside in the cytoplasm. Nicotinate D-ribonucleoside:orthophosphate ribosyltransferase [cytosol] (EC 2.4.2.1), no gene assigned.
- ATP + Nicotinate D-ribonucleoside → ADP + Nicotinate D-ribonucleotide in the cytoplasm. ribosylnicotinate kinase [cytosol] (EC 2.7.1.22), no gene assigned.
- H2O + Nicotinate D-ribonucleotide → Phosphate + Nicotinate D-ribonucleoside in the cytoplasm. Nicotinate D-ribonucleotide phosphohydrolase [cytosol] (EC 3.1.3.5), no gene assigned.